AGORA2 Staphylococcus aureus subsp aureus 21209: Purine catabolism
Organism: Staphylococcus aureus subsp aureus 21209
10 reactions and 10 genes.

reaction | equation | compartment | EC | gene rule | PMID
5AIZCDC: 5aizc decarboxylase | 5-amino-1-(5-phospho-D-ribosyl)imidazole-4-carboxylate + H+ → 5-amino-1-(5-phospho-D-ribosyl)imidazole + CO2 | cytosol | 4.1.1.21 | (SA21209_RS06440 and SA21209_RS06445) or SA21209_RS06440 or SA21209_RS06445 | -
ADNUC: adenosine hydrolase | Adenosine + H2O → Adenine + D-ribose | cytosol | 3.2.2.8 | SA21209_RS09515 | -
PUNP2: Purine-Nucleoside Phosphorylase (Deoxyadenosine) | 2-deoxyadenosine + phosphate ⇌ 2-Deoxy-D-ribose 1-phosphate + Adenine | cytosol | 2.4.2.1 | SA21209_RS15815 or SA21209_RS08415 | -
PUNP4: Purine-Nucleoside Phosphorylase (Deoxyguanosine) | Deoxyguanosine + phosphate ⇌ 2-Deoxy-D-ribose 1-phosphate + Guanine | cytosol | 2.4.2.1, 2.4.2.4 | SA21209_RS15815 or SA21209_RS08415 | -
PUNP6: Purine-Nucleoside Phosphorylase (Deoxyinosine) | Deoxyinosine + phosphate ⇌ 2-Deoxy-D-ribose 1-phosphate + Hypoxanthine | cytosol | 2.4.2.1, 2.4.2.4 | SA21209_RS15815 or SA21209_RS08415 | -
PUNP5: Purine-Nucleoside Phosphorylase (Inosine) | Inosine + phosphate ⇌ Hypoxanthine + alpha-D-Ribose 1-phosphate | cytosol | 2.4.2.1, 2.4.2.15 | SA21209_RS15815 or SA21209_RS08415 | -
PUNP3: Purine-Nucleoside Phosphorylase (Guanosine) | Guanosine + phosphate ⇌ Guanine + alpha-D-Ribose 1-phosphate | cytosol | 2.4.2.1, 2.4.2.15 | SA21209_RS08415 or SA21209_RS15815 | -
NTD11: 5-Nucleotidase (IMP) | H2O + IMP → Inosine + phosphate | cytosol | 3.1.3.5, 3.1.3.99 | SA21209_RS19065 or SA21209_RS16810 | -
XPPT: xanthine phosphoribosyltransferase | 5-Phospho-alpha-D-ribose 1-diphosphate + Xanthine → Diphosphate + Xanthosine 5-phosphate | cytosol | 2.4.2.22, 2.4.2.8 | 904735.3.727.peg | -
XPPTr: Xanthine phosphoribosyltransferase, reversible | Diphosphate + Xanthosine 5-phosphate ⇌ 5-Phospho-alpha-D-ribose 1-diphosphate + Xanthine | cytosol | 2.4.2.22, 2.4.2.8 | SA21209_RS04630 or SA21209_RS07500 | -